AGORA2 Escherichia coli KTE208: Alanine and aspartate metabolism
Organism: Escherichia coli KTE208
13 reactions and 20 genes.

- L-alanine ⇌ D-alanine in the cytosol. Alanine Racemase (EC 5.1.1.1), encoded by 1181754.3.1569.peg or 1181754.3.4754.peg.
- 2 D-alanine + ATP → ADP + D-Alanyl-D-alanine + H+ + phosphate in the cytosol. D-alanine--D-alanine ligase (EC 6.3.2.4), no gene assigned.
- D-alanine + FAD + H2O → FADH2 + Ammonium + Pyruvate in the cytosol. D-Amino acid dehydrogenase (EC 1.4.99.1), encoded by WP_001266908.1 or A15Q_RS16875.
- N-acetyl-L-aspartate(2-) + H2O → Acetate + L-aspartate in the cytosol. N-Acetyl-L-Aspartate Amidohydrolase (EC 3.5.1.15), encoded by A15Q_RS13890.
- L-aspartate + ATP + L-citrulline → AMP + N(omega)-(L-Arginino)succinate + H+ + Diphosphate in the cytosol. Argininosuccinate Synthase (EC 6.3.4.5), encoded by 1181754.3.3831_23.peg.
- N(omega)-(L-Arginino)succinate ⇌ L-arginine + Fumarate in the cytosol. Argininosuccinate Lyase (EC 4.3.2.1), encoded by 1181754.3.1528_25.peg or 1181754.3.4664_26.peg.
- L-aspartate + ATP + L-glutamine + H2O → AMP + L-asparagine + L-glutamate + H+ + Diphosphate in the cytosol. Asparagine Synthase (Glutamine-Hydrolysing) (EC 6.3.5.4), encoded by 1181754.3.940_11.peg.
- L-aspartate + ATP + Ammonium ⇌ ADP + L-asparagine + H+ + phosphate in the cytosol. L Aspartate ammonia ligase ADP forming, encoded by A15Q_RS07095.
- L-asparagine + H2O → L-aspartate + Ammonium in the cytosol. L-Asparagine Amidohydrolase / Cyanoamino Acid Metabolism / Nitrogen Metabolism Ec:3.5.1.1 Ec:3.5.1.38, encoded by 1181754.3.2194_16.peg or 1181754.3.3500_15.peg.
- L-aspartate + ATP + Ammonium → AMP + L-asparagine + H+ + Diphosphate in the cytosol. asparagine synthetase (EC 6.3.1.1), encoded by 1181754.3.4450.peg.
- L-aspartate → Fumarate + Ammonium in the cytosol. L-aspartase (EC 4.3.1.1), encoded by A15Q_RS01325 or WP_000069437.1.
- 2-Oxoglutarate + L-aspartate ⇌ L-glutamate + Oxaloacetate in the cytosol. Aspartate Transaminase (EC 2.6.1.1), encoded by 1181754.3.1261.peg or 1181754.3.1771.peg or 1181754.3.3170.peg.
- threo-3-Hydroxy-L-aspartate ⇌ Ammonium + Oxaloacetate in the cytosol. threo-3-hydroxy-L-aspartate ammonia-lyase, encoded by WP_000695027.1 or A15Q_RS19535.